# Metabolic pathways - Sodalis ligni (part 1 of 9)
KEGG pathway slig01100
Organism: Sodalis ligni (Prokaryotes > Bacteria > Enterobacteria > Sodalis)
Derived from the reference map by orthology, which does not show that the pathway is active here.
Class: Pathway map

Fatty acid biosynthesis, elongation (module M00083, complete in this genome):
1. Acetyl-[acyl-carrier protein] + Malonyl-[acyl-carrier protein] <=> Acetoacetyl-[acp]. Acetyl-[acyl-carrier protein] + Malonyl-[acyl-carrier protein] <=> Acetoacetyl-[acp] + CO2 + Acyl-carrier protein (R04355, EC 2.3.1.179, 2.3.1.41). Catalysed by 3-oxoacyl-[acyl-carrier-protein] synthase I: GTU79_07195, fabB (GTU79_19270); 3-oxoacyl-[acyl-carrier-protein] synthase II: GTU79_07210, fabF (GTU79_09235), fabF (GTU79_11855).
2. Acetoacetyl-[acp] <=> (3R)-3-Hydroxybutanoyl-[acyl-carrier protein]. (3R)-3-Hydroxybutanoyl-[acyl-carrier protein] + NADP+ <=> Acetoacetyl-[acp] + NADPH + H+ (R04533, EC 1.1.1.100). Catalysed by 3-oxoacyl-[acyl-carrier protein] reductase: GTU79_02355, GTU79_02370, GTU79_03445, GTU79_04790, GTU79_06145, GTU79_07205, fabG (GTU79_09225), GTU79_10615, GTU79_11295, GTU79_12655, GTU79_21535, GTU79_24575, GTU79_24755, GTU79_25975, GTU79_27865.
3. (3R)-3-Hydroxybutanoyl-[acyl-carrier protein] <=> But-2-enoyl-[acyl-carrier protein]. (3R)-3-Hydroxybutanoyl-[acyl-carrier protein] <=> But-2-enoyl-[acyl-carrier protein] + H2O (R04428, EC 4.2.1.59). Catalysed by 3-hydroxyacyl-[acyl-carrier protein] dehydratase / trans-2-decenoyl-[acyl-carrier protein] isomerase: fabA (GTU79_08675); 3-hydroxyacyl-[acyl-carrier-protein] dehydratase: fabZ (GTU79_05155).
4. But-2-enoyl-[acyl-carrier protein] <=> Butyryl-[acp]. Butyryl-[acp] + NAD+ <=> But-2-enoyl-[acyl-carrier protein] + NADH + H+ (R04429, EC 1.3.1.9). Catalysed by enoyl-[acyl-carrier protein] reductase I: fabI (GTU79_15240). Alternatively: Butyryl-[acp] + NADP+ <=> But-2-enoyl-[acyl-carrier protein] + NADPH + H+ (R04430, EC 1.3.1.10). Catalysed by enoyl-[acyl-carrier protein] reductase I: fabI.
5. Butyryl-[acp] + Malonyl-[acyl-carrier protein] <=> 3-Oxohexanoyl-[acp]. Butyryl-[acp] + Malonyl-[acyl-carrier protein] <=> 3-Oxohexanoyl-[acp] + CO2 + Acyl-carrier protein (R04952, EC 2.3.1.179, 2.3.1.41). Catalysed by 3-oxoacyl-[acyl-carrier-protein] synthase I: GTU79_07195, fabB; 3-oxoacyl-[acyl-carrier-protein] synthase II: GTU79_07210, fabF.
6. 3-Oxohexanoyl-[acp] <=> (3R)-3-Hydroxyhexanoyl-[acyl-carrier protein]. (3R)-3-Hydroxyhexanoyl-[acyl-carrier protein] + NADP+ <=> 3-Oxohexanoyl-[acp] + NADPH + H+ (R04953, EC 1.1.1.100). Catalysed by 3-oxoacyl-[acyl-carrier protein] reductase: GTU79_02355, GTU79_02370, GTU79_03445, GTU79_04790, GTU79_06145, GTU79_07205, fabG, GTU79_10615, GTU79_11295, GTU79_12655, GTU79_21535, GTU79_24575, GTU79_24755, GTU79_25975, GTU79_27865.
7. (3R)-3-Hydroxyhexanoyl-[acyl-carrier protein] <=> trans-Hex-2-enoyl-[acp]. (3R)-3-Hydroxyhexanoyl-[acyl-carrier protein] <=> trans-Hex-2-enoyl-[acp] + H2O (R04954, EC 4.2.1.59). Catalysed by 3-hydroxyacyl-[acyl-carrier protein] dehydratase / trans-2-decenoyl-[acyl-carrier protein] isomerase: fabA; 3-hydroxyacyl-[acyl-carrier-protein] dehydratase: fabZ.
8. trans-Hex-2-enoyl-[acp] <=> Hexanoyl-[acp]. Hexanoyl-[acp] + NAD+ <=> trans-Hex-2-enoyl-[acp] + NADH + H+ (R04955, EC 1.3.1.9). Catalysed by enoyl-[acyl-carrier protein] reductase I: fabI. Alternatively: Hexanoyl-[acp] + NADP+ <=> trans-Hex-2-enoyl-[acp] + NADPH + H+ (R04956, EC 1.3.1.10). Catalysed by enoyl-[acyl-carrier protein] reductase I: fabI.
9. Hexanoyl-[acp] + Malonyl-[acyl-carrier protein] <=> 3-Oxooctanoyl-[acp]. Hexanoyl-[acp] + Malonyl-[acyl-carrier protein] <=> 3-Oxooctanoyl-[acp] + CO2 + Acyl-carrier protein (R04957, EC 2.3.1.179, 2.3.1.41). Catalysed by 3-oxoacyl-[acyl-carrier-protein] synthase I: GTU79_07195, fabB; 3-oxoacyl-[acyl-carrier-protein] synthase II: GTU79_07210, fabF.
10. 3-Oxooctanoyl-[acp] <=> (3R)-3-Hydroxyoctanoyl-[acyl-carrier protein]. (3R)-3-Hydroxyoctanoyl-[acyl-carrier protein] + NADP+ <=> 3-Oxooctanoyl-[acp] + NADPH + H+ (R04536, EC 1.1.1.100). Catalysed by 3-oxoacyl-[acyl-carrier protein] reductase: GTU79_02355, GTU79_02370, GTU79_03445, GTU79_04790, GTU79_06145, GTU79_07205, fabG, GTU79_10615, GTU79_11295, GTU79_12655, GTU79_21535, GTU79_24575, GTU79_24755, GTU79_25975, GTU79_27865.
11. (3R)-3-Hydroxyoctanoyl-[acyl-carrier protein] <=> trans-Oct-2-enoyl-[acp]. (3R)-3-Hydroxyoctanoyl-[acyl-carrier protein] <=> trans-Oct-2-enoyl-[acp] + H2O (R04537, EC 4.2.1.59). Catalysed by 3-hydroxyacyl-[acyl-carrier protein] dehydratase / trans-2-decenoyl-[acyl-carrier protein] isomerase: fabA; 3-hydroxyacyl-[acyl-carrier-protein] dehydratase: fabZ.
12. trans-Oct-2-enoyl-[acp] <=> Octanoyl-[acp]. Octanoyl-[acp] + NAD+ <=> trans-Oct-2-enoyl-[acp] + NADH + H+ (R04958, EC 1.3.1.9). Catalysed by enoyl-[acyl-carrier protein] reductase I: fabI. Alternatively: Octanoyl-[acp] + NADP+ <=> trans-Oct-2-enoyl-[acp] + NADPH + H+ (R04959, EC 1.3.1.10). Catalysed by enoyl-[acyl-carrier protein] reductase I: fabI.
13. Octanoyl-[acp] + Malonyl-[acyl-carrier protein] <=> 3-Oxodecanoyl-[acp]. Octanoyl-[acp] + Malonyl-[acyl-carrier protein] <=> 3-Oxodecanoyl-[acp] + CO2 + Acyl-carrier protein (R04960, EC 2.3.1.179, 2.3.1.41). Catalysed by 3-oxoacyl-[acyl-carrier-protein] synthase I: GTU79_07195, fabB; 3-oxoacyl-[acyl-carrier-protein] synthase II: GTU79_07210, fabF.
14. 3-Oxodecanoyl-[acp] <=> (3R)-3-Hydroxydecanoyl-[acyl-carrier protein]. (3R)-3-Hydroxydecanoyl-[acyl-carrier protein] + NADP+ <=> 3-Oxodecanoyl-[acp] + NADPH (R04534, EC 1.1.1.100). Catalysed by 3-oxoacyl-[acyl-carrier protein] reductase: GTU79_02355, GTU79_02370, GTU79_03445, GTU79_04790, GTU79_06145, GTU79_07205, fabG, GTU79_10615, GTU79_11295, GTU79_12655, GTU79_21535, GTU79_24575, GTU79_24755, GTU79_25975, GTU79_27865.
15. (3R)-3-Hydroxydecanoyl-[acyl-carrier protein] <=> trans-Dec-2-enoyl-[acp]. (3R)-3-Hydroxydecanoyl-[acyl-carrier protein] <=> trans-Dec-2-enoyl-[acp] + H2O (R04535, EC 4.2.1.59). Catalysed by 3-hydroxyacyl-[acyl-carrier protein] dehydratase / trans-2-decenoyl-[acyl-carrier protein] isomerase: fabA; 3-hydroxyacyl-[acyl-carrier-protein] dehydratase: fabZ.
16. trans-Dec-2-enoyl-[acp] <=> Decanoyl-[acp]. Decanoyl-[acp] + NAD+ <=> trans-Dec-2-enoyl-[acp] + NADH + H+ (R04961, EC 1.3.1.9). Catalysed by enoyl-[acyl-carrier protein] reductase I: fabI. Alternatively: Decanoyl-[acp] + NADP+ <=> trans-Dec-2-enoyl-[acp] + NADPH + H+ (R04962, EC 1.3.1.10). Catalysed by enoyl-[acyl-carrier protein] reductase I: fabI.
17. Decanoyl-[acp] + Malonyl-[acyl-carrier protein] <=> 3-Oxododecanoyl-[acp]. Decanoyl-[acp] + Malonyl-[acyl-carrier protein] <=> 3-Oxododecanoyl-[acp] + CO2 + Acyl-carrier protein (R04963, EC 2.3.1.179, 2.3.1.41). Catalysed by 3-oxoacyl-[acyl-carrier-protein] synthase I: GTU79_07195, fabB; 3-oxoacyl-[acyl-carrier-protein] synthase II: GTU79_07210, fabF.
18. 3-Oxododecanoyl-[acp] <=> (3R)-3-Hydroxydodecanoyl-[acyl-carrier protein]. (3R)-3-Hydroxydodecanoyl-[acyl-carrier protein] + NADP+ <=> 3-Oxododecanoyl-[acp] + NADPH + H+ (R04964, EC 1.1.1.100). Catalysed by 3-oxoacyl-[acyl-carrier protein] reductase: GTU79_02355, GTU79_02370, GTU79_03445, GTU79_04790, GTU79_06145, GTU79_07205, fabG, GTU79_10615, GTU79_11295, GTU79_12655, GTU79_21535, GTU79_24575, GTU79_24755, GTU79_25975, GTU79_27865.
19. (3R)-3-Hydroxydodecanoyl-[acyl-carrier protein] <=> trans-Dodec-2-enoyl-[acp]. (3R)-3-Hydroxydodecanoyl-[acyl-carrier protein] <=> trans-Dodec-2-enoyl-[acp] + H2O (R04965, EC 4.2.1.59). Catalysed by 3-hydroxyacyl-[acyl-carrier protein] dehydratase / trans-2-decenoyl-[acyl-carrier protein] isomerase: fabA; 3-hydroxyacyl-[acyl-carrier-protein] dehydratase: fabZ.
20. trans-Dodec-2-enoyl-[acp] <=> Dodecanoyl-[acyl-carrier protein]. Dodecanoyl-[acyl-carrier protein] + NAD+ <=> trans-Dodec-2-enoyl-[acp] + NADH + H+ (R04724, EC 1.3.1.9). Catalysed by enoyl-[acyl-carrier protein] reductase I: fabI. Alternatively: Dodecanoyl-[acyl-carrier protein] + NADP+ <=> trans-Dodec-2-enoyl-[acp] + NADPH + H+ (R04725, EC 1.3.1.10). Catalysed by enoyl-[acyl-carrier protein] reductase I: fabI.
21. Dodecanoyl-[acyl-carrier protein] + Malonyl-[acyl-carrier protein] <=> 3-Oxotetradecanoyl-[acp]. Dodecanoyl-[acyl-carrier protein] + Malonyl-[acyl-carrier protein] <=> 3-Oxotetradecanoyl-[acp] + CO2 + Acyl-carrier protein (R04726, EC 2.3.1.179, 2.3.1.41). Catalysed by 3-oxoacyl-[acyl-carrier-protein] synthase I: GTU79_07195, fabB; 3-oxoacyl-[acyl-carrier-protein] synthase II: GTU79_07210, fabF.
22. 3-Oxotetradecanoyl-[acp] <=> (3R)-3-Hydroxytetradecanoyl-[acyl-carrier protein]. (3R)-3-Hydroxytetradecanoyl-[acyl-carrier protein] + NADP+ <=> 3-Oxotetradecanoyl-[acp] + NADPH + H+ (R04566, EC 1.1.1.100). Catalysed by 3-oxoacyl-[acyl-carrier protein] reductase: GTU79_02355, GTU79_02370, GTU79_03445, GTU79_04790, GTU79_06145, GTU79_07205, fabG, GTU79_10615, GTU79_11295, GTU79_12655, GTU79_21535, GTU79_24575, GTU79_24755, GTU79_25975, GTU79_27865.
23. (3R)-3-Hydroxytetradecanoyl-[acyl-carrier protein] <=> trans-Tetradec-2-enoyl-[acp]. (3R)-3-Hydroxytetradecanoyl-[acyl-carrier protein] <=> trans-Tetradec-2-enoyl-[acp] + H2O (R04568, EC 4.2.1.59). Catalysed by 3-hydroxyacyl-[acyl-carrier protein] dehydratase / trans-2-decenoyl-[acyl-carrier protein] isomerase: fabA; 3-hydroxyacyl-[acyl-carrier-protein] dehydratase: fabZ.
24. trans-Tetradec-2-enoyl-[acp] <=> Tetradecanoyl-[acp]. Tetradecanoyl-[acp] + NAD+ <=> trans-Tetradec-2-enoyl-[acp] + NADH + H+ (R04966, EC 1.3.1.9). Catalysed by enoyl-[acyl-carrier protein] reductase I: fabI. Alternatively: Tetradecanoyl-[acp] + NADP+ <=> trans-Tetradec-2-enoyl-[acp] + NADPH + H+ (R04967, EC 1.3.1.10). Catalysed by enoyl-[acyl-carrier protein] reductase I: fabI.
25. Tetradecanoyl-[acp] + Malonyl-[acyl-carrier protein] <=> 3-Oxohexadecanoyl-[acp]. Tetradecanoyl-[acp] + Malonyl-[acyl-carrier protein] <=> 3-Oxohexadecanoyl-[acp] + CO2 + Acyl-carrier protein (R04968, EC 2.3.1.179, 2.3.1.41). Catalysed by 3-oxoacyl-[acyl-carrier-protein] synthase I: GTU79_07195, fabB; 3-oxoacyl-[acyl-carrier-protein] synthase II: GTU79_07210, fabF.
26. 3-Oxohexadecanoyl-[acp] <=> (3R)-3-Hydroxypalmitoyl-[acyl-carrier protein]. (3R)-3-Hydroxypalmitoyl-[acyl-carrier protein] + NADP+ <=> 3-Oxohexadecanoyl-[acp] + NADPH + H+ (R04543, EC 1.1.1.100). Catalysed by 3-oxoacyl-[acyl-carrier protein] reductase: GTU79_02355, GTU79_02370, GTU79_03445, GTU79_04790, GTU79_06145, GTU79_07205, fabG, GTU79_10615, GTU79_11295, GTU79_12655, GTU79_21535, GTU79_24575, GTU79_24755, GTU79_25975, GTU79_27865.
27. (3R)-3-Hydroxypalmitoyl-[acyl-carrier protein] <=> trans-Hexadec-2-enoyl-[acp]. (3R)-3-Hydroxypalmitoyl-[acyl-carrier protein] <=> trans-Hexadec-2-enoyl-[acp] + H2O (R04544, EC 4.2.1.59). Catalysed by 3-hydroxyacyl-[acyl-carrier protein] dehydratase / trans-2-decenoyl-[acyl-carrier protein] isomerase: fabA; 3-hydroxyacyl-[acyl-carrier-protein] dehydratase: fabZ.
28. trans-Hexadec-2-enoyl-[acp] <=> Hexadecanoyl-[acp]. Hexadecanoyl-[acp] + NAD+ <=> trans-Hexadec-2-enoyl-[acp] + NADH + H+ (R04969, EC 1.3.1.9). Catalysed by enoyl-[acyl-carrier protein] reductase I: fabI. Alternatively: Hexadecanoyl-[acp] + NADP+ <=> trans-Hexadec-2-enoyl-[acp] + NADPH + H+ (R04970, EC 1.3.1.10). Catalysed by enoyl-[acyl-carrier protein] reductase I: fabI.

Citrate cycle (TCA cycle, Krebs cycle) (module M00009, complete in this genome):
1. Acetyl-CoA + Oxaloacetate <=> Citrate. Citrate + CoA <=> Acetyl-CoA + H2O + Oxaloacetate (R00351, EC 2.3.3.1). Catalysed by citrate synthase: GTU79_07645, GTU79_18100.
2. Citrate <=> Isocitrate. Citrate <=> cis-Aconitate + H2O (R01325, EC 4.2.1.3). Catalysed by aconitate hydratase 2 / 2-methylisocitrate dehydratase: acnB (GTU79_23015). Then: Isocitrate <=> cis-Aconitate + H2O (R01900, EC 4.2.1.3). Catalysed by aconitate hydratase 2 / 2-methylisocitrate dehydratase: acnB. Alternatively: Citrate <=> Isocitrate (R01324, EC 4.2.1.3). Catalysed by aconitate hydratase 2 / 2-methylisocitrate dehydratase: acnB.
3. Isocitrate <=> 2-Oxoglutarate. Isocitrate + NADP+ <=> Oxalosuccinate + NADPH + H+ (R01899, EC 1.1.1.42). Catalysed by isocitrate dehydrogenase: GTU79_07050. Then: Oxalosuccinate <=> 2-Oxoglutarate + CO2 (R00268, EC 1.1.1.42). Catalysed by isocitrate dehydrogenase: GTU79_07050. Alternatively: Isocitrate + NADP+ <=> 2-Oxoglutarate + CO2 + NADPH + H+ (R00267, EC 1.1.1.42). Catalysed by isocitrate dehydrogenase: GTU79_07050.
4. 2-Oxoglutarate + Enzyme N6-(lipoyl)lysine => [Dihydrolipoyllysine-residue succinyltransferase] S-succinyldihydrolipoyllysine. 2-Oxoglutarate + Thiamin diphosphate <=> 3-Carboxy-1-hydroxypropyl-ThPP + CO2 (R00621, EC 1.2.4.2). Catalysed by 2-oxoglutarate dehydrogenase E1 component: sucA (GTU79_07670). Then: 3-Carboxy-1-hydroxypropyl-ThPP + Enzyme N6-(lipoyl)lysine <=> [Dihydrolipoyllysine-residue succinyltransferase] S-succinyldihydrolipoyllysine + Thiamin diphosphate (R03316, EC 1.2.4.2). Catalysed by 2-oxoglutarate dehydrogenase E1 component: sucA. Alternatively: 2-Oxoglutarate + Enzyme N6-(lipoyl)lysine <=> [Dihydrolipoyllysine-residue succinyltransferase] S-succinyldihydrolipoyllysine + CO2 (R01700, EC 1.2.4.2). Catalysed by 2-oxoglutarate dehydrogenase E1 component: sucA.
5. [Dihydrolipoyllysine-residue succinyltransferase] S-succinyldihydrolipoyllysine => Succinyl-CoA + Enzyme N6-(dihydrolipoyl)lysine. Succinyl-CoA + Enzyme N6-(dihydrolipoyl)lysine <=> CoA + [Dihydrolipoyllysine-residue succinyltransferase] S-succinyldihydrolipoyllysine (R02570, EC 2.3.1.61). Catalysed by 2-oxoglutarate dehydrogenase E2 component (dihydrolipoamide succinyltransferase): odhB (GTU79_07675).
6. Enzyme N6-(dihydrolipoyl)lysine <=> Enzyme N6-(lipoyl)lysine. Enzyme N6-(dihydrolipoyl)lysine + NAD+ <=> Enzyme N6-(lipoyl)lysine + NADH + H+ (R07618, EC 1.8.1.4). Catalysed by dihydrolipoyl dehydrogenase: lpdA (GTU79_23020).
7. Succinyl-CoA <=> Succinate. ATP + Succinate + CoA <=> ADP + Orthophosphate + Succinyl-CoA (R00405, EC 6.2.1.5). Catalysed by succinyl-CoA synthetase alpha subunit: sucD (GTU79_07685); succinyl-CoA synthetase beta subunit: sucC (GTU79_07680).
8. Succinate <=> Fumarate. Quinone + Succinate <=> Hydroquinone + Fumarate (R02164, EC 1.3.5.1). Catalysed by succinate dehydrogenase flavoprotein subunit: GTU79_24255; succinate dehydrogenase flavoprotein subunit: sdhA (GTU79_07660); succinate dehydrogenase iron-sulfur subunit: GTU79_07665; succinate dehydrogenase cytochrome b subunit: sdhC (GTU79_07650); succinate dehydrogenase membrane anchor subunit: sdhD (GTU79_07655); succinate dehydrogenase iron-sulfur subunit: GTU79_24250; succinate dehydrogenase subunit C: GTU79_24260.
9. Fumarate <=> (S)-Malate. (S)-Malate <=> Fumarate + H2O (R01082, EC 4.2.1.2). Catalysed by fumarate hydratase, class I: GTU79_11155; fumarate hydratase, class II: fumC (GTU79_14520).
10. (S)-Malate <=> Oxaloacetate. (S)-Malate + NAD+ <=> Oxaloacetate + NADH + H+ (R00342, EC 1.1.1.37). Catalysed by malate dehydrogenase: mdh (GTU79_23850). Alternatively: (S)-Malate + Quinone <=> Oxaloacetate + Hydroquinone (R00361, EC 1.1.5.4). Catalysed by malate dehydrogenase (quinone): mqo (GTU79_20715).

Tetrahydrofolate biosynthesis, GTP => THF (module M00126, complete in this genome):
1. GTP <=> Formamidopyrimidine nucleoside triphosphate. GTP + H2O <=> Formamidopyrimidine nucleoside triphosphate (R00428, EC 3.5.4.16). Catalysed by GTP cyclohydrolase IA: folE (GTU79_18695).
2. Formamidopyrimidine nucleoside triphosphate <=> 2,5-Diaminopyrimidine nucleoside triphosphate. Formamidopyrimidine nucleoside triphosphate + H2O <=> 2,5-Diaminopyrimidine nucleoside triphosphate + Formate (R05046, EC 3.5.4.16). Catalysed by GTP cyclohydrolase IA: folE.
3. 2,5-Diaminopyrimidine nucleoside triphosphate <=> 2,5-Diamino-6-(5'-triphosphoryl-3',4'-trihydroxy-2'-oxopentyl)-amino-4-oxopyrimidine (R05048, EC 3.5.4.16). Catalysed by GTP cyclohydrolase IA: folE.
4. 2,5-Diamino-6-(5'-triphosphoryl-3',4'-trihydroxy-2'-oxopentyl)-amino-4-oxopyrimidine <=> 7,8-Dihydroneopterin 3'-triphosphate. 7,8-Dihydroneopterin 3'-triphosphate + H2O <=> 2,5-Diamino-6-(5'-triphosphoryl-3',4'-trihydroxy-2'-oxopentyl)-amino-4-oxopyrimidine (R04639, EC 3.5.4.16). Catalysed by GTP cyclohydrolase IA: folE.
5. 7,8-Dihydroneopterin 3'-triphosphate <=> Dihydroneopterin phosphate. 7,8-Dihydroneopterin 3'-triphosphate + H2O <=> Dihydroneopterin phosphate + Diphosphate (R04638, EC 3.6.1.67). Catalysed by dihydroneopterin triphosphate diphosphatase: nudB (GTU79_16225).
6. Dihydroneopterin phosphate <=> 7,8-Dihydroneopterin. Reaction R04621. No gene is listed for this step.
7. 7,8-Dihydroneopterin <=> 6-(Hydroxymethyl)-7,8-dihydropterin. 7,8-Dihydroneopterin <=> Glycolaldehyde + 6-(Hydroxymethyl)-7,8-dihydropterin (R03504, EC 4.1.2.25). Catalysed by 7,8-dihydroneopterin aldolase/epimerase/oxygenase: folB (GTU79_03620).
8. 6-(Hydroxymethyl)-7,8-dihydropterin <=> 6-Hydroxymethyl-7,8-dihydropterin diphosphate. ATP + 6-(Hydroxymethyl)-7,8-dihydropterin <=> AMP + 6-Hydroxymethyl-7,8-dihydropterin diphosphate (R03503, EC 2.7.6.3). Catalysed by 2-amino-4-hydroxy-6-hydroxymethyldihydropteridine diphosphokinase: folK (GTU79_22880).
9. From the product of step 7: 6-(Hydroxymethyl)-7,8-dihydropterin <=> Dihydropteroate. 6-(Hydroxymethyl)-7,8-dihydropterin + 4-Aminobenzoate <=> Dihydropteroate + H2O (R03066, EC 2.5.1.15). Catalysed by dihydropteroate synthase: folP (GTU79_23735).
10. From the product of step 8: 6-Hydroxymethyl-7,8-dihydropterin diphosphate <=> Dihydropteroate. 6-Hydroxymethyl-7,8-dihydropterin diphosphate + 4-Aminobenzoate <=> Diphosphate + Dihydropteroate (R03067, EC 2.5.1.15). Catalysed by dihydropteroate synthase: folP.
11. Dihydropteroate <=> Dihydrofolate. ATP + Dihydropteroate + L-Glutamate <=> ADP + Orthophosphate + Dihydrofolate (R02237, EC 6.3.2.12, 6.3.2.17). Catalysed by dihydrofolate synthase / folylpolyglutamate synthase: folC (GTU79_19235).
12. Dihydrofolate <=> Tetrahydrofolate. Tetrahydrofolate + NAD+ <=> Dihydrofolate + NADH + H+ (R00936, EC 1.5.1.3). Catalysed by dihydrofolate reductase: folA (GTU79_23350); dihydromonapterin reductase / dihydrofolate reductase: folM (GTU79_12070). Alternatively: Tetrahydrofolate + NADP+ <=> Dihydrofolate + NADPH + H+ (R00939, EC 1.5.1.3). Catalysed by dihydrofolate reductase: folA; dihydromonapterin reductase / dihydrofolate reductase: folM.

De novo purine biosynthesis, PRPP + glutamine => IMP (module M00048, complete in this genome):
1. 5-Phospho-alpha-D-ribose 1-diphosphate + L-Glutamine <=> 5-Phosphoribosylamine. 5-Phosphoribosylamine + Diphosphate + L-Glutamate <=> L-Glutamine + 5-Phospho-alpha-D-ribose 1-diphosphate + H2O (R01072, EC 2.4.2.14). Catalysed by amidophosphoribosyltransferase: purF (GTU79_19220).
2. 5-Phosphoribosylamine <=> 5'-Phosphoribosylglycinamide. ATP + 5-Phosphoribosylamine + Glycine <=> ADP + Orthophosphate + 5'-Phosphoribosylglycinamide (R04144, EC 6.3.4.13). Catalysed by phosphoribosylamine---glycine ligase: purD (GTU79_28130).
3. 5'-Phosphoribosylglycinamide <=> 5'-Phosphoribosyl-N-formylglycinamide. 10-Formyltetrahydrofolate + 5'-Phosphoribosylglycinamide <=> Tetrahydrofolate + 5'-Phosphoribosyl-N-formylglycinamide (R04325, EC 2.1.2.2). Catalysed by phosphoribosylglycinamide formyltransferase 1: purN (GTU79_20305). Alternatively: Formate + ATP + 5'-Phosphoribosylglycinamide <=> ADP + Orthophosphate + 5'-Phosphoribosyl-N-formylglycinamide (R06974, EC 6.3.1.21). Catalysed by phosphoribosylglycinamide formyltransferase 2: purT (GTU79_16155).
4. 5'-Phosphoribosyl-N-formylglycinamide <=> 2-(Formamido)-N1-(5'-phosphoribosyl)acetamidine. ATP + 5'-Phosphoribosyl-N-formylglycinamide + L-Glutamine + H2O <=> ADP + Orthophosphate + 2-(Formamido)-N1-(5'-phosphoribosyl)acetamidine + L-Glutamate (R04463, EC 6.3.5.3). Catalysed by phosphoribosylformylglycinamidine synthase: purL (GTU79_20880).
5. 2-(Formamido)-N1-(5'-phosphoribosyl)acetamidine <=> Aminoimidazole ribotide. ATP + 2-(Formamido)-N1-(5'-phosphoribosyl)acetamidine <=> ADP + Orthophosphate + Aminoimidazole ribotide (R04208, EC 6.3.3.1). Catalysed by phosphoribosylformylglycinamidine cyclo-ligase: purM (GTU79_20300).
6. Aminoimidazole ribotide <=> 5-Carboxyamino-1-(5-phospho-D-ribosyl)imidazole. ATP + Aminoimidazole ribotide + HCO3- <=> ADP + Orthophosphate + 5-Carboxyamino-1-(5-phospho-D-ribosyl)imidazole (R07404, EC 6.3.4.18). Catalysed by 5-(carboxyamino)imidazole ribonucleotide synthase: purK (GTU79_07085).
7. 5-Carboxyamino-1-(5-phospho-D-ribosyl)imidazole <=> 1-(5-Phospho-D-ribosyl)-5-amino-4-imidazolecarboxylate (R07405, EC 5.4.99.18). Catalysed by 5-(carboxyamino)imidazole ribonucleotide mutase: purE (GTU79_07090).
8. 1-(5-Phospho-D-ribosyl)-5-amino-4-imidazolecarboxylate <=> 1-(5'-Phosphoribosyl)-5-amino-4-(N-succinocarboxamide)-imidazole. ATP + 1-(5-Phospho-D-ribosyl)-5-amino-4-imidazolecarboxylate + L-Aspartate <=> ADP + Orthophosphate + 1-(5'-Phosphoribosyl)-5-amino-4-(N-succinocarboxamide)-imidazole (R04591, EC 6.3.2.6). Catalysed by phosphoribosylaminoimidazole-succinocarboxamide synthase: purC (GTU79_20250).
9. 1-(5'-Phosphoribosyl)-5-amino-4-(N-succinocarboxamide)-imidazole <=> 1-(5'-Phosphoribosyl)-5-amino-4-imidazolecarboxamide. 1-(5'-Phosphoribosyl)-5-amino-4-(N-succinocarboxamide)-imidazole <=> Fumarate + 1-(5'-Phosphoribosyl)-5-amino-4-imidazolecarboxamide (R04559, EC 4.3.2.2). Catalysed by adenylosuccinate lyase: purB (GTU79_09355).
10. 1-(5'-Phosphoribosyl)-5-amino-4-imidazolecarboxamide <=> 1-(5'-Phosphoribosyl)-5-formamido-4-imidazolecarboxamide. 10-Formyltetrahydrofolate + 1-(5'-Phosphoribosyl)-5-amino-4-imidazolecarboxamide <=> Tetrahydrofolate + 1-(5'-Phosphoribosyl)-5-formamido-4-imidazolecarboxamide (R04560, EC 2.1.2.3). Catalysed by phosphoribosylaminoimidazolecarboxamide formyltransferase / IMP cyclohydrolase: purH (GTU79_28125).
11. 1-(5'-Phosphoribosyl)-5-formamido-4-imidazolecarboxamide <=> IMP. IMP + H2O <=> 1-(5'-Phosphoribosyl)-5-formamido-4-imidazolecarboxamide (R01127, EC 3.5.4.10). Catalysed by phosphoribosylaminoimidazolecarboxamide formyltransferase / IMP cyclohydrolase: purH.

Pentose phosphate pathway (Pentose phosphate cycle) (module M00004, complete in this genome):
1. beta-D-Glucose 6-phosphate <=> D-Glucono-1,5-lactone 6-phosphate. beta-D-Glucose 6-phosphate + NADP+ <=> D-Glucono-1,5-lactone 6-phosphate + NADPH + H+ (R02736, EC 1.1.1.363, 1.1.1.49). Catalysed by glucose-6-phosphate 1-dehydrogenase: zwf (GTU79_16165). Alternatively: beta-D-Glucose 6-phosphate + NAD+ <=> D-Glucono-1,5-lactone 6-phosphate + NADH + H+ (R10907, EC 1.1.1.363). Catalysed by glucose-6-phosphate 1-dehydrogenase: zwf.
2. D-Glucono-1,5-lactone 6-phosphate <=> 6-Phospho-D-gluconate. D-Glucono-1,5-lactone 6-phosphate + H2O <=> 6-Phospho-D-gluconate (R02035, EC 3.1.1.31). Catalysed by 6-phosphogluconolactonase: GTU79_03080, pgl (GTU79_07860), GTU79_25325.
3. 6-Phospho-D-gluconate <=> D-Ribulose 5-phosphate. 6-Phospho-D-gluconate + NADP+ <=> D-Ribulose 5-phosphate + CO2 + NADPH + H+ (R01528, EC 1.1.1.44). Catalysed by 6-phosphogluconate dehydrogenase: gnd (GTU79_29050). Alternatively: 6-Phospho-D-gluconate + NAD+ <=> D-Ribulose 5-phosphate + CO2 + NADH + H+ (R10221, EC 1.1.1.343). Catalysed by 6-phosphogluconate dehydrogenase: gnd.
4. D-Ribulose 5-phosphate <=> D-Xylulose 5-phosphate (R01529, EC 5.1.3.1). Catalysed by ribulose-phosphate 3-epimerase: rpe (GTU79_02285).
5. From the product of step 3: D-Ribulose 5-phosphate <=> D-Ribose 5-phosphate. D-Ribose 5-phosphate <=> D-Ribulose 5-phosphate (R01056, EC 5.3.1.6). Catalysed by ribose 5-phosphate isomerase A: rpiA (GTU79_04300); ribose 5-phosphate isomerase B: GTU79_11080.
6. D-Ribose 5-phosphate + D-Xylulose 5-phosphate <=> Sedoheptulose 7-phosphate + D-Glyceraldehyde 3-phosphate. Sedoheptulose 7-phosphate + D-Glyceraldehyde 3-phosphate <=> D-Ribose 5-phosphate + D-Xylulose 5-phosphate (R01641, EC 2.2.1.1). Catalysed by transketolase: tkt (GTU79_00985), tkt (GTU79_04255), tkt (GTU79_10265), GTU79_15330, GTU79_15335, tkt (GTU79_20200), tkt (GTU79_27425).
7. Sedoheptulose 7-phosphate + D-Glyceraldehyde 3-phosphate <=> D-Erythrose 4-phosphate + D-Fructose 6-phosphate (R08575, EC 2.2.1.2). Catalysed by transaldolase: tal (GTU79_10270), tal (GTU79_17545), tal (GTU79_20195), tal (GTU79_23435), tal (GTU79_27420).
8. D-Erythrose 4-phosphate + D-Xylulose 5-phosphate <=> D-Fructose 6-phosphate + D-Glyceraldehyde 3-phosphate. D-Fructose 6-phosphate + D-Glyceraldehyde 3-phosphate <=> D-Erythrose 4-phosphate + D-Xylulose 5-phosphate (R01067, EC 2.2.1.1). Catalysed by transketolase: tkt, GTU79_15330, GTU79_15335.
9. D-Fructose 6-phosphate <=> alpha-D-Glucose 6-phosphate. alpha-D-Glucose 6-phosphate <=> D-Fructose 6-phosphate (R13199, EC 5.3.1.9). Catalysed by glucose-6-phosphate isomerase: pgi (GTU79_27940).
10. alpha-D-Glucose 6-phosphate <=> beta-D-Glucose 6-phosphate (R02739, EC 5.3.1.9). Catalysed by glucose-6-phosphate isomerase: pgi.

Valine/isoleucine biosynthesis, pyruvate => valine / 2-oxobutanoate => isoleucine (module M00019, complete in this genome):
1. Pyruvate <=> (S)-2-Acetolactate. (S)-2-Acetolactate + CO2 <=> 2 Pyruvate (R00226, EC 2.2.1.6). Catalysed by acetolactate synthase I/II/III large subunit: GTU79_01350, ilvI (GTU79_23235); acetolactate synthase I/III small subunit: ilvN (GTU79_23230); acetolactate synthase II small subunit: ilvM (GTU79_01355).
2. (S)-2-Acetolactate <=> 3-Hydroxy-3-methyl-2-oxobutanoic acid (R05071, EC 1.1.1.86). Catalysed by ketol-acid reductoisomerase: ilvC (GTU79_01385).
3. 3-Hydroxy-3-methyl-2-oxobutanoic acid => (R)-2,3-Dihydroxy-3-methylbutanoate. (R)-2,3-Dihydroxy-3-methylbutanoate + NADP+ <=> 3-Hydroxy-3-methyl-2-oxobutanoic acid + NADPH + H+ (R04440, EC 1.1.1.86). Catalysed by ketol-acid reductoisomerase: ilvC.
  Alternative to steps 2-3: (S)-2-Acetolactate => (R)-2,3-Dihydroxy-3-methylbutanoate. (R)-2,3-Dihydroxy-3-methylbutanoate + NADP+ <=> (S)-2-Acetolactate + NADPH + H+ (R04439, EC 1.1.1.86). Catalysed by ketol-acid reductoisomerase: ilvC.
4. (R)-2,3-Dihydroxy-3-methylbutanoate <=> 3-Methyl-2-oxobutanoic acid. (R)-2,3-Dihydroxy-3-methylbutanoate <=> 3-Methyl-2-oxobutanoic acid + H2O (R04441, EC 4.2.1.9). Catalysed by dihydroxy-acid dehydratase: ilvD (GTU79_01365).
5. 3-Methyl-2-oxobutanoic acid <=> L-Valine. L-Valine + 2-Oxoglutarate <=> 3-Methyl-2-oxobutanoic acid + L-Glutamate (R01214, EC 2.6.1.42). Catalysed by branched-chain amino acid aminotransferase: GTU79_01360.
6. New starting compound: 2-Oxobutanoate <=> (S)-2-Aceto-2-hydroxybutanoate. Pyruvate + 2-Oxobutanoate <=> (S)-2-Aceto-2-hydroxybutanoate + CO2 (R08648, EC 2.2.1.6). Catalysed by acetolactate synthase I/II/III large subunit: GTU79_01350, ilvI; acetolactate synthase I/III small subunit: ilvN; acetolactate synthase II small subunit: ilvM.
7. (S)-2-Aceto-2-hydroxybutanoate <=> (R)-3-Hydroxy-3-methyl-2-oxopentanoate (R05069, EC 1.1.1.86). Catalysed by ketol-acid reductoisomerase: ilvC.
8. (R)-3-Hydroxy-3-methyl-2-oxopentanoate => (R)-2,3-Dihydroxy-3-methylpentanoate. (R)-2,3-Dihydroxy-3-methylpentanoate + NADP+ <=> (R)-3-Hydroxy-3-methyl-2-oxopentanoate + NADPH + H+ (R05068, EC 1.1.1.86). Catalysed by ketol-acid reductoisomerase: ilvC.
9. (R)-2,3-Dihydroxy-3-methylpentanoate <=> (S)-3-Methyl-2-oxopentanoic acid. (R)-2,3-Dihydroxy-3-methylpentanoate <=> (S)-3-Methyl-2-oxopentanoic acid + H2O (R05070, EC 4.2.1.9). Catalysed by dihydroxy-acid dehydratase: ilvD.
10. (S)-3-Methyl-2-oxopentanoic acid <=> L-Isoleucine. L-Isoleucine + 2-Oxoglutarate <=> (S)-3-Methyl-2-oxopentanoic acid + L-Glutamate (R02199, EC 2.6.1.42). Catalysed by branched-chain amino acid aminotransferase: GTU79_01360.

Methionine salvage pathway (module M00034, complete in this genome):
1. L-Methionine <=> S-Adenosyl-L-methionine. Orthophosphate + Diphosphate + S-Adenosyl-L-methionine <=> ATP + L-Methionine + H2O (R00177, EC 2.5.1.6). Catalysed by S-adenosylmethionine synthetase: metK (GTU79_04235).
2. S-Adenosyl-L-methionine <=> S-Adenosylmethioninamine. S-Adenosyl-L-methionine + H+ <=> S-Adenosylmethioninamine + CO2 (R00178, EC 4.1.1.50). Catalysed by S-adenosylmethionine decarboxylase: speD (GTU79_22930).
3. S-Adenosylmethioninamine <=> 5'-Methylthioadenosine. S-Adenosylmethioninamine + Putrescine <=> 5'-Methylthioadenosine + Spermidine (R01920, EC 2.5.1.16). Catalysed by spermidine synthase: speE (GTU79_22925).
4. 5'-Methylthioadenosine <=> 5-Methylthio-D-ribose. 5'-Methylthioadenosine + H2O <=> Adenine + 5-Methylthio-D-ribose (R01401, EC 3.2.2.9). Catalysed by adenosylhomocysteine nucleosidase: mtnN (GTU79_22815).
5. 5-Methylthio-D-ribose <=> S-Methyl-5-thio-D-ribose 1-phosphate. ATP + 5-Methylthio-D-ribose <=> ADP + S-Methyl-5-thio-D-ribose 1-phosphate (R04143, EC 2.7.1.100). Catalysed by 5-methylthioribose kinase: GTU79_03750.
